One subsystem of SRR9220558.asm1 (Gibbons-Lab/2021_microbiome_course_data), a genome-scale metabolic model of an organism or community that the file does not name: 3 reactions and 1 gene.
The model file names no subsystems; reactions are grouped by the subsystem or pathway that their identifiers have in BiGG, VMH, KEGG or MetaCyc, so a group may be only a fragment of its pathway.

reaction | equation | compartment | EC | gene rule | PMID
2 aminoethylphosphonate pyruvate transaminase | 2-Aminoethylphosphonate + Pyruvate ⇌ L-Alanine + Phosphonoacetaldehyde + H+ | cytosol | - | - | -
Phosphonoaldehyde dehydrogenase   NADH | Nicotinamide adenine dinucleotide - reduced + O2 + Phosphonoacetaldehyde ⇌ H2O + Nicotinamide adenine dinucleotide + Phosphonoacetate | cytosol | - | - | -
Phosphonoacetate hydrolase | H2O + Phosphonoacetate → Acetate + Phosphate | cytosol | - | k141_101_98 | -

Subsystem: Phosphonate and phosphinate metabolism